Cholesterol metabolism in Coprococcus nov ERR1022278
Subsystem of AGORA2 Coprococcus nov ERR1022278, a genome-scale metabolic model of Coprococcus nov ERR1022278, version 2.01. It holds 4 reactions and 3 genes.

1. Dimethylallyltranstransferase, EC 2.5.1.1
   Dimethylallyl diphosphate + Isopentenyl diphosphate => Geranyl diphosphate + Diphosphate  (cytosol)
   Genes: ERR1022278.contigs.RAST.CDS.561 and unknown genes

2. Geranyltranstransferase, EC 2.5.1.10
   Geranyl diphosphate + Isopentenyl diphosphate => Farnesyl diphosphate + Diphosphate  (cytosol)
   Genes: ERR1022278.contigs.RAST.CDS.561 and unknown genes

3. Farnesyltranstransferase, EC 2.5.1.29
   Farnesyl diphosphate + Isopentenyl diphosphate => 2-trans,6-trans,10-trans-geranylgeranyl diphosphate(3-) + Diphosphate  (cytosol)
   Genes: ERR1022278.contigs.RAST.CDS.2616

4. Farnesyltranstransferase (Trans, Trans, Cis-Geranylgeranyl Diphosphate-Generating), EC 2.5.1.-
   Farnesyl diphosphate + Isopentenyl diphosphate => Diphosphate + trans,trans,cis-Geranylgeranyl diphosphate  (cytosol)
   Genes: ERR1022278.contigs.RAST.CDS.2292